Glycolysis/gluconeogenesis in Escherichia coli KTE84
Subsystem of AGORA2 Escherichia coli KTE84, a genome-scale metabolic model of Escherichia coli KTE84, version 2.01. It holds 38 reactions and 68 genes.

reaction | equation | compartment | EC | gene rule | PMID
6PHBG: 6-phospho-beta-glucosidase | Water + Salicin 6-phosphate -> 2-(Hydroxymethyl)phenol + D-Glucose 6-phosphate | cytosol | 3.2.1.86 | WP_000643248.1 or WP_001339296.1 or WP_000078752.1 or A1W3_RS00780 or A1W3_RS05190 | -
G6PI: alpha-D-Glucose 6-phosphate ketol-isomerase | D-Glucose 6-phosphate <-> beta-D-glucose 6-phosphate | cytosol | 5.3.1.9 | A1W3_RS20380 or WP_000789981.1 | -
G6PI3: beta-D-Glucose 6-phosphate ketol-isomerase | beta-D-glucose 6-phosphate <-> D-Fructose 6-phosphate | cytosol | 5.3.1.9 | A1W3_RS20380 or WP_000789981.1 | -
PFK: Phosphofructokinase | ATP + D-Fructose 6-phosphate -> ADP + D-Fructose 1,6-bisphosphate + proton | cytosol | 2.7.1.11 | 1182690.3.2181_23.peg or 1182690.3.74_22.peg | -
FBA: Fructose-Bisphosphate Aldolase | D-Fructose 1,6-bisphosphate <-> Dihydroxyacetone phosphate + Glyceraldehyde 3-phosphate | cytosol | 4.1.2.13 | 1182690.3.2630_4.peg or 1182690.3.3413_5.peg | -
TPI: Triose-Phosphate Isomerase | Dihydroxyacetone phosphate <-> Glyceraldehyde 3-phosphate | cytosol | 5.3.1.1 | 1182690.3.77_45.peg | -
GAPD: Glyceraldehyde-3-Phosphate Dehydrogenase | Glyceraldehyde 3-phosphate + Nicotinamide adenine dinucleotide + hydrogenphosphate <-> 3-Phospho-D-glyceroyl phosphate + proton + Nicotinamide adenine dinucleotide - reduced | cytosol | 1.2.1.12, 1.2.1.59 | 1182690.3.1935_11.peg | -
ACYP: Acylphosphatase | 3-Phospho-D-glyceroyl phosphate + Water -> 3-Phospho-D-glycerate + proton + hydrogenphosphate | cytosol | 3.6.1.7 | A1W3_RS13895 | -
PGK: Phosphoglycerate Kinase | 3-Phospho-D-glycerate + ATP <-> 3-Phospho-D-glyceroyl phosphate + ADP | cytosol | 2.7.2.3 | 1182690.3.3414_30.peg | -
DPGM: Diphosphoglyceromutase | 3-Phospho-D-glyceroyl phosphate <-> 2,3-bisphosphonato-D-glycerate(5-) + proton | cytosol | 5.4.2.4 | A1W3_RS09440 or A1W3_RS09385 | -
PGM: Phosphoglycerate Mutase | D-Glycerate 2-phosphate <-> 3-Phospho-D-glycerate | cytosol | 5.4.2.1, 5.4.2.11, 5.4.2.12 | 1182690.3.1249_33.peg or 1182690.3.563_33.peg | -
FBP: Fructose-Bisphosphatase | D-Fructose 1,6-bisphosphate + Water -> D-Fructose 6-phosphate + hydrogenphosphate | cytosol | 3.1.3.11 | 1182690.3.3423_10.peg or 1182690.3.430_8.peg or 1182690.3.83_10.peg | -
PGI: Glucose-6-Phosphate Isomerase | D-Glucose 6-phosphate <-> D-Fructose 6-phosphate | cytosol | 5.3.1.9 | 1182690.3.192_27.peg | -
PGMT2: phosphoglucomutase | beta D-Glucose 1-phosphate <-> beta-D-glucose 6-phosphate | cytosol | 5.4.2.2 | (A1W3_RS12350 or WP_001591980.1) or (WP_001591980.1 or A1W3_RS12350) | -
PGMT: Phosphoglucomutase | D-Glucose 1-phosphate <-> D-Glucose 6-phosphate | cytosol | 5.4.2.2, 5.4.2.5, 5.4.2.8 | (A1W3_RS15595 or WP_001295873.1) or (A1W3_RS12350 or WP_001591980.1) | -
6PHBG2: Salicin 6 phosphate glucohydrolase | Water + Salicin 6-phosphate -> 2-(Hydroxymethyl)phenol + beta-D-glucose 6-phosphate | cytosol | 3.2.1.86 | (WP_000643248.1 or WP_001339296.1 or WP_000078752.1 or A1W3_RS00780 or A1W3_RS05190) or (A1W3_RS05190 or A1W3_RS00780 or WP_000078752.1 or WP_001339296.1 or WP_000643248.1) | -
AB6PGH: Arbutin 6-phosphate glucohydrolase | Arbutin 6-phosphate + Water -> D-Glucose 6-phosphate + Hydroquinone | cytosol | 3.2.1.86 | WP_000078752.1 or WP_001339296.1 or WP_000643248.1 or A1W3_RS05190 or A1W3_RS00780 | -
AB6PGH2: Arbutin 6-phosphate glucohydrolase | Arbutin 6-phosphate + Water -> beta-D-glucose 6-phosphate + Hydroquinone | cytosol | 3.2.1.86 | (A1W3_RS00780 or A1W3_RS05190 or WP_000643248.1 or WP_001339296.1 or WP_000078752.1) or (A1W3_RS05190 or A1W3_RS00780 or WP_000078752.1 or WP_001339296.1 or WP_000643248.1) | -
AHPPM: alpha-D-Hexose 1-phosphate 1,6-phosphomutase | alpha-D-Hexose 1-phosphate <-> alpha-D-Hexose 6-phosphate | cytosol | - | A1W3_RS12350 or WP_001591980.1 | -
ALCD2x: alcohol dehydrogenase (ethanol) | Ethanol + Nicotinamide adenine dinucleotide <-> Acetaldehyde + proton + Nicotinamide adenine dinucleotide - reduced | cytosol | 1.1.1.1, 1.1.1.71 | (WP_001591682.1 or A1W3_RS19085 or A1W3_RS01625 or WP_001058802.1 or A1W3_RS11880 or A1W3_RS15655 or A1W3_RS17065 or A1W3_RS12725) or (A1W3_RS12725 or A1W3_RS17065 or A1W3_RS15655 or A1W3_RS11880 or WP_001058802.1 or A1W3_RS01625 or A1W3_RS19085 or WP_001591682.1) | -
ALDD2x: Aldehyde Dehydrogenase (Acetaldehyde, NAD) | Acetaldehyde + Water + Nicotinamide adenine dinucleotide -> Acetate + 2 proton + Nicotinamide adenine dinucleotide - reduced | cytosol | 1.2.1.3, 1.2.1.5 | WP_001075695.1 or WP_001065564.1 or WP_000153502.1 or WP_000183974.1 or WP_000115933.1 | -
ACS: Acetyl Coenzyme A Synthetase | Acetate + ATP + Coenzyme A -> Acetyl-CoA + AMP + Diphosphate | cytosol | 6.2.1.1 | A1W3_RS20095 or WP_000078225.1 | -
PDHbr: pyruvate dehydrogenase (dihydrolipoamide) reversible | S-Acetyldihydrolipoamide + Coenzyme A <-> Acetyl-CoA + dihydrolipoamide | cytosol | 2.3.1.12 | A1W3_RS18010 | -
PDHc: pyruvate dehydrogenase (dihydrolipoamide dehydrogenase) | dihydrolipoamide + Nicotinamide adenine dinucleotide -> proton + lipoamide + Nicotinamide adenine dinucleotide - reduced | cytosol | 1.8.1.4 | A1W3_RS18005 or A1W3_RS20235 or A1W3_RS18005 or A1W3_RS17170 | -
ALDD8x: aldehyde dehydrogenase D glyceraldehyde NAD | D-Glyceraldehyde + Water + Nicotinamide adenine dinucleotide -> D-glycerate + 2 proton + Nicotinamide adenine dinucleotide - reduced | cytosol | - | WP_000115933.1 or WP_000183974.1 or WP_000153502.1 or WP_001065564.1 or WP_001075695.1 | -
BGLA1: 6-phospho-beta-glucosidase | 6-Phospho-beta-D-glucosyl-(1,4)-D-glucose + Water -> D-Glucose 6-phosphate + D-glucose | cytosol | 3.2.1.86 | (A1W3_RS05190 or A1W3_RS00780 or WP_000078752.1 or WP_001339296.1 or WP_000643248.1) or (A1W3_RS05190 or A1W3_RS00780 or WP_000078752.1 or WP_001339296.1 or WP_000643248.1) | -
GALM1r: aldose 1-epimerase (glucose), reversible | beta D-glucose <-> D-glucose | cytosol | 5.1.3.3 | (WP_001167545.1 or A1W3_RS15365) or A1W3_RS15350 | -
HEX1: Hexokinase (D-Glucose:ATP) | ATP + D-glucose -> ADP + D-Glucose 6-phosphate + proton | cytosol | 2.7.1.1, 2.7.1.2 | A1W3_RS07480 or WP_000170355.1 | -
ENO: Enolase | D-Glycerate 2-phosphate <-> Water + Phosphoenolpyruvate | cytosol | 4.2.1.11 | 1182690.3.3284_3.peg | -
PYK: Pyruvate Kinase | ADP + proton + Phosphoenolpyruvate -> ATP + Pyruvate | cytosol | 2.7.1.40 | 1182690.3.2134_36.peg or 1182690.3.2312_36.peg | -
LDH_L: L-Lactate Dehydrogenase | L-lactate + Nicotinamide adenine dinucleotide <-> proton + Nicotinamide adenine dinucleotide - reduced + Pyruvate | cytosol | 1.1.1.27 | A1W3_RS01550 or A1W3_RS01550 | -
PPS: phosphoenolpyruvate synthase | ATP + Water + Pyruvate -> AMP + 2 proton + Phosphoenolpyruvate + hydrogenphosphate | cytosol | 2.7.9.2 | A1W3_RS11070 or WP_000069380.1 | -
FRUK: fructose-1-phosphate kinase | ATP + D-Fructose 1-phosphate -> ADP + D-Fructose 1,6-bisphosphate + proton | cytosol | 2.7.1.56 | ((A1W3_RS08485 or WP_000091263.1) and unknown gene) or (A1W3_RS15360 or WP_000053414.1) | -
G1PPi: Glucose-1-phosphatase, irreversible | D-Glucose 1-phosphate + Water -> D-glucose + hydrogenphosphate | cytosol | - | WP_001298594.1 or A1W3_RS13730 | -
GLGC: glucose-1-phosphate adenylyltransferase | ATP + D-Glucose 1-phosphate + proton -> ADP alpha-D-glucoside(2-) + Diphosphate | cytosol | 2.7.7.27 | (A1W3_RS02550 or WP_000253975.1) and unknown gene | -
HEXb: ATPD-glucose 6-phosphotransferase | ATP + beta D-glucose -> ADP + beta-D-glucose 6-phosphate + proton | cytosol | 2.7.1.1 | A1W3_RS07480 or WP_000170355.1 | -
PEHL: 3-Phospho-D-erythronate hydro-lyase | 3-Phospho-D-erythronate <-> Water + Phosphoenol-4-deoxy-3-tetrulosonate | cytosol | - | WP_001357230.1 or A1W3_RS08015 | -
PFK_2: Phosphofructokinase | ATP + D-Tagatose 6-phosphate -> ADP + proton + D-Tagatose 1,6-biphosphate | cytosol | 2.7.1.11 | ((A1W3_RS08485 or WP_000091263.1) and unknown gene) or A1W3_RS21005 or (WP_000053414.1 or A1W3_RS15360) | -